One subsystem of AGORA2 Mycobacterium abscessus 5S 0921, a genome-scale metabolic model of Mycobacterium abscessus 5S 0921, version 2.01: 31 reactions and 23 genes.
Reactions are grouped by the subsystem they have in other AGORA2 strains.

1. Cobinamide adenyltransferase, EC 2.5.1.17
   ATP + Cobinamide + H+ ⇌ Adenosyl cobinamide + triphosphate(5-)  (cytoplasm)
   Genes: HK06_RS09650
   MetaNetX MNXR81868

2. Adenosyl cobinamide kinase, EC 2.7.1.156
   Adenosyl cobinamide + ATP → Adenosyl cobinamide phosphate + ADP + H+  (cytoplasm)
   Genes: HK06_RS17830
   MetaNetX MNXR81559

3. Adenosyl cobinamide phosphate guanyltransferase, EC 2.7.1.156
   Adenosyl cobinamide phosphate + GTP + H+ → Adenosine-GDP-cobinamide + Diphosphate  (cytoplasm)
   Genes: 1001732.3.1550_35.peg
   MetaNetX MNXR356

4. Adenosylcobalamin 5-phosphate synthase, EC 3.1.3.73
   Adenosine-GDP-cobinamide + N1-(alpha-D-ribosyl)-5,6-dimethylbenzimidazole → Adenosylcobalamin + GMP + H+  (cytoplasm)
   Genes: 1001732.3.1548_37.peg
   MetaNetX MNXR81563

5. Adenosyl cobinamide kinase (GTP), EC 2.7.1.156
   Adenosyl cobinamide + GTP → Adenosyl cobinamide phosphate + GDP + H+  (cytoplasm)
   Genes: HK06_RS17830
   MetaNetX MNXR85460

6. precorrin-3B C17-methyltransferase, EC 2.1.1.131
   S-Adenosyl-L-methionine + cobalt-precorrin 3 → S-Adenosyl-L-homocysteine + cobalt-precorrin 4  (cytoplasm)
   Genes: 1001732.3.1735_9.peg
   MetaNetX MNXR68567

7. S adenosyl L methionine precorrin 1 C methyltransferase
   S-Adenosyl-L-methionine + Precorrin 1 ⇌ S-Adenosyl-L-homocysteine + dihydrosirohydrochlorin  (cytoplasm)
   Genes: HK06_RS09720 or HK06_RS04815
   MetaNetX MNXR6043

8. S adenosyl L methionine uroporphyrinogen III C methyltransferase
   S-Adenosyl-L-methionine + Uroporphyrinogen III ⇌ S-Adenosyl-L-homocysteine + H+ + Precorrin 1  (cytoplasm)
   Genes: HK06_RS09720 or HK06_RS04815
   MetaNetX MNXR5475

9. precorrin-2 C20-methyltransferase, EC 2.1.1.130
   S-Adenosyl-L-methionine + dihydrosirohydrochlorin → S-Adenosyl-L-homocysteine + H+ + Precorrin 3 A  (cytoplasm)
   Genes: 1001732.3.1735_9.peg
   MetaNetX MNXR4115

10. Cobalamin biosynthesis protein CobG, EC 1.14.13.83
   H+ + 0.5 O2 + Precorrin 3 A → Precorrin 3B  (cytoplasm)
   Genes: 1001732.3.1737_40.peg
   MetaNetX MNXR84093

11. precorrin-3B C17-methyltransferase, EC 2.1.1.131
   S-Adenosyl-L-methionine + Precorrin 3B → S-Adenosyl-L-homocysteine + 3 H+ + Precorrin 4  (cytoplasm)
   Genes: 1001732.3.1735_9.peg
   MetaNetX MNXR4114

12. precorrin-4 C11-methyltransferase, EC 2.1.1.133
   S-Adenosyl-L-methionine + Precorrin 4 → S-Adenosyl-L-homocysteine + H+ + Precorrin 5  (cytoplasm)
   Genes: 1001732.3.1733.peg
   MetaNetX MNXR4113

13. Precorrin 5 <=> Precorrin 6X, EC 2.1.1.152
   S-Adenosyl-L-methionine + H2O + Precorrin 5 → Acetate + S-Adenosyl-L-homocysteine + H+ + Precorrin 6A  (cytoplasm)
   Genes: 1001732.3.707.peg
   MetaNetX MNXR4564

14. precorrin-6A reductase, EC 1.3.1.54
   H+ + NADPH + Precorrin 6A → NADP+ + Precorrin 6B  (cytoplasm)
   Genes: 1001732.3.1734_15.peg
   MetaNetX MNXR83575

15. precorrin-6Y C5,15-methyltransferase (decarboxylating), EC 2.1.1.132
   2 S-Adenosyl-L-methionine + Precorrin 6B → 2 S-Adenosyl-L-homocysteine + CO2 + 2 H+ + Precorrin 8  (cytoplasm)
   Genes: 1001732.3.1732_21_17.peg
   MetaNetX MNXR82040

16. precorrin-8X methylmutase, EC 5.4.1.2
   H+ + Precorrin 8 → Hydrogenobyrinate  (cytoplasm)
   Genes: 1001732.3.1736_25.peg
   MetaNetX MNXR83577

17. Hydrogenobyrinate  <=> Hydrogenobyrinate a,c diamide, EC 6.3.5.9, 6.3.5.11
   2 ATP + 2 L-glutamine + H2O + Hydrogenobyrinate → 2 ADP + 2 L-glutamate + H+ + Hydrogenobyrinate a,c diamide + Diphosphate  (cytoplasm)
   Genes: 1001732.3.3229_27.peg
   MetaNetX MNXR69835

18. cobaltochelatase, EC 6.6.1.2
   ATP + Co2+ + H2O + Hydrogenobyrinate a,c diamide → ADP + Cob(II)yrinate a,c diamide + 3 H+ + phosphate  (cytoplasm)
   Genes: 1001732.3.3231_48_47.peg or 1001732.3.3231_48_47.peg
   MetaNetX MNXR82024

19. cob(II)yrinic acid a,c-diamide reductase, EC 1.16.8.1
   2 Cob(II)yrinate a,c diamide + NADH → 2 Cob(I)yrinate a,c diamide + H+ + NAD+  (cytoplasm)
   Genes: HK06_RS08635
   MetaNetX MNXR71302

20. cob(I)yrinic acid a,c-diamide adenosyltransferase, EC 2.5.1.17
   ATP + Cob(I)yrinate a,c diamide + H+ → Adenosyl cobyrinate diamide + triphosphate(5-)  (cytoplasm)
   Genes: 1001732.3.1110_31.peg or 1001732.3.3230_29.peg
   MetaNetX MNXR82082

21. adenosylcobyric acid synthase (glutamine-hydrolysing), EC 6.3.5.10
   Adenosyl cobyrinate diamide + 4 ATP + 4 L-glutamine + 4 H2O → adenosyl-cobyric acid + 4 ADP + 4 L-glutamate + 4 H+ + 4 phosphate  (cytoplasm)
   Genes: 1001732.3.3237.peg
   MetaNetX MNXR81554

22. adenosylcobinamide-phosphate synthase, EC 6.3.1.10
   adenosyl-cobyric acid + D-1-Aminopropan-2-ol O-phosphate + ATP → Adenosyl cobinamide phosphate + ADP + H+ + phosphate  (cytoplasm)
   Genes: 1001732.3.1490_33.peg
   MetaNetX MNXR469

23. sirohydrochlorin dehydrogenase (NAD), EC 1.3.1.76, 2.1.1.107
   dihydrosirohydrochlorin + NAD+ → H+ + NADH + sirohydrochlorin  (cytoplasm)
   Genes: 1001732.3.3215_1_2.peg or 1001732.3.3215_1_2.peg or 1001732.3.4232_2.peg
   MetaNetX MNXR69898

24. sirohydrochlorin ferrochelatase, EC 2.1.1.107, 1.3.1.76, 4.99.1.4
   Fe2+ + sirohydrochlorin → 3 H+ + Siroheme  (cytoplasm)
   MetaNetX MNXR69900

25. precorrin-6A reductase, EC 1.3.1.54
   cobalt-precorrin 6 + H+ + NADPH → cobalt-dihydro-precorrin 6 + NADP+  (cytoplasm)
   Genes: 1001732.3.1734_15.peg
   MetaNetX MNXR82030

26. precorrin-6Y C5,15-methyltransferase (decarboxylating), EC 2.1.1.132
   2 S-Adenosyl-L-methionine + cobalt-dihydro-precorrin 6 → 2 S-Adenosyl-L-homocysteine + CO2 + cobalt-precorrin 8 + H+  (cytoplasm)
   Genes: 1001732.3.1732_21_17.peg
   MetaNetX MNXR71639

27. precorrin-8X methylmutase, EC 5.4.1.2
   cobalt-precorrin 8 ⇌ Cobyrinate  (cytoplasm)
   Genes: 1001732.3.1736_25.peg
   MetaNetX MNXR82041

28. Cob(II)yrinate a,c-diamide synthase (glutamine-hydrolysing), EC 6.3.1.-
   2 ATP + Cobyrinate + 2 L-glutamine + H2O → 2 ADP + Cob(II)yrinate a,c diamide + 2 L-glutamate + H+ + Diphosphate  (cytoplasm)
   Genes: 1001732.3.3229_27.peg
   MetaNetX MNXR82083

29. Oxygen Independent coproporphyrinogen-III oxidase, EC 1.3.99.22
   2 S-Adenosyl-L-methionine + Coproporphyrinogen III → 2 CO2 + 2 5-Deoxyadenosine + 2 L-methionine + Protoporphyrinogen IX  (cytoplasm)
   MetaNetX MNXR1273

30. alpha-ribazole 5-phosphate phosphatase, EC 3.1.3.-
   N1-(5-Phospho-alpha-D-ribosyl)-5,6-dimethylbenzimidazole + H2O → phosphate + N1-(alpha-D-ribosyl)-5,6-dimethylbenzimidazole  (cytoplasm)
   MetaNetX MNXR4671

31. threonine-phosphate decarboxylase, EC 4.1.1.81
   H+ + L-Threonine O-3-phosphate → D-1-Aminopropan-2-ol O-phosphate + CO2  (cytoplasm)
   Genes: 1001732.3.1494.peg
   MetaNetX MNXR5061

Genes: 1001732.3.1550_35.peg, 1001732.3.1490_33.peg, 1001732.3.3237.peg, HK06_RS17830, 1001732.3.1548_37.peg, HK06_RS09650, 1001732.3.3231_48_47.peg, 1001732.3.1735_9.peg, 1001732.3.1732_21_17.peg, 1001732.3.1734_15.peg, 1001732.3.1736_25.peg, 1001732.3.1110_31.peg, 1001732.3.3230_29.peg, HK06_RS08635, 1001732.3.3229_27.peg, HK06_RS09720, HK06_RS04815, 1001732.3.1733.peg, 1001732.3.1737_40.peg, 1001732.3.707.peg, 1001732.3.3215_1_2.peg, 1001732.3.4232_2.peg, 1001732.3.1494.peg

Subsystem: Vitamin B12 metabolism